EMBL GEMs Staphylococcus arlettae CVD059: Vitamins and Cofactor Biosynthesis
Organism: Staphylococcus arlettae CVD059
4 reactions and 1 gene.
The model file names no subsystems; reactions are grouped by the subsystem or pathway that their identifiers have in BiGG, VMH, KEGG or MetaCyc, so a group may be only a fragment of its pathway.

- 4-Amino-5-hydroxymethyl-2-methylpyrimidine + CTP => 4-Amino-2-methyl-5-phosphomethylpyrimidine + CDP + H+ in the cytosol. Hydroxymethylpyrimidine kinase (CTP), encoded by WP_082435640.1.
- 4-Amino-5-hydroxymethyl-2-methylpyrimidine + UTP => 4-Amino-2-methyl-5-phosphomethylpyrimidine + H+ + UDP in the cytosol. Hydroxymethylpyrimidine kinase (UTP), encoded by WP_082435640.1.
- 4-Amino-5-hydroxymethyl-2-methylpyrimidine + GTP => 4-Amino-2-methyl-5-phosphomethylpyrimidine + GDP + H+ in the cytosol. Hydroxymethylpyrimidine kinase (GTP), encoded by WP_082435640.1.
- Flavin adenine dinucleotide reduced + H+ + 5,10-Methylenetetrahydrofolate => 5-Methyltetrahydrofolate + Flavin adenine dinucleotide oxidized in the cytosol. 5,10-methylenetetrahydrofolate reductase (FADH2) (EC 1.7.99.5), no gene assigned.